iYL1228 strain model iKP_HM1190: Purine and Pyrimidine Biosynthesis
Organism: Klebsiella pneumoniae strain iKP_HM1190
24 reactions and 22 genes.

1. Phosphoribosylaminoimidazole carboxylase (mutase rxn), EC 5.4.99.18
   5-amino-1-(5-phospho-D-ribosyl)imidazole-4-carboxylate <=> 5-phosphoribosyl-5-carboxyaminoimidazole  (cytosol)
   Genes: KPHM_01548

2. Aspartate carbamoyltransferase, EC 2.1.3.2
   L-Aspartate + Carbamoyl phosphate => N-Carbamoyl-L-aspartate + H+ + Phosphate  (cytosol)
   Genes: KPHM_03117 and KPHM_03118

3. Dihydroorotase, EC 3.5.2.3
   (S)-Dihydroorotate + H2O <=> N-Carbamoyl-L-aspartate + H+  (cytosol)
   Genes: KPHM_04341

4. CTP synthase (glutamine), EC 6.3.4.2
   ATP C10H12N5O13P3 + L-Glutamine + H2O + UTP C9H11N2O15P3 => ADP C10H12N5O10P2 + CTP C9H12N3O14P3 + L-Glutamate + 2 H+ + Phosphate  (cytosol)
   Genes: KPHM_03318

5. Dihydoorotic acid dehydrogenase (quinone8)
   (S)-Dihydroorotate + Ubiquinone-8 => Orotate C5H3N2O4 + Ubiquinol-8  (cytosol)
   Genes: KPHM_02516

6. Orotate phosphoribosyltransferase, EC 2.4.2.10
   Orotidine 5'-phosphate + Diphosphate <=> Orotate C5H3N2O4 + 5-Phospho-alpha-D-ribose 1-diphosphate  (cytosol)
   Genes: KPHM_01631

7. Glutamine phosphoribosyldiphosphate amidotransferase, EC 2.4.2.14
   L-Glutamine + H2O + 5-Phospho-alpha-D-ribose 1-diphosphate => L-Glutamate + Diphosphate + 5-Phospho-beta-D-ribosylamine  (cytosol)
   Genes: KPHM_01245

8. Phosphoribosylglycinamide synthase, EC 6.3.4.13
   ATP C10H12N5O13P3 + Glycine + 5-Phospho-beta-D-ribosylamine <=> ADP C10H12N5O10P2 + N1-(5-Phospho-D-ribosyl)glycinamide + H+ + Phosphate  (cytosol)
   Genes: KPHM_04818

9. Phosphoribosylglycinamide formyltransferase, EC 2.1.2.2
   10-Formyltetrahydrofolate + N1-(5-Phospho-D-ribosyl)glycinamide <=> N2-Formyl-N1-(5-phospho-D-ribosyl)glycinamide + H+ + 5,6,7,8-Tetrahydrofolate  (cytosol)
   Genes: KPHM_01861

10. Phosphoribosylformylglycinamidine synthase, EC 6.3.5.3
   ATP C10H12N5O13P3 + N2-Formyl-N1-(5-phospho-D-ribosyl)glycinamide + L-Glutamine + H2O => ADP C10H12N5O10P2 + 2-(Formamido)-N1-(5-phospho-D-ribosyl)acetamidine + L-Glutamate + H+ + Phosphate  (cytosol)
   Genes: KPHM_01994

11. Phosphoribosylaminoimidazole synthase, EC 6.3.3.1
   ATP C10H12N5O13P3 + 2-(Formamido)-N1-(5-phospho-D-ribosyl)acetamidine => ADP C10H12N5O10P2 + 5-amino-1-(5-phospho-D-ribosyl)imidazole + 2 H+ + Phosphate  (cytosol)
   Genes: KPHM_01860

12. Phosphoribosylaminoimidazole carboxylase, EC 6.3.4.18
   5-amino-1-(5-phospho-D-ribosyl)imidazole + ATP C10H12N5O13P3 + Bicarbonate => 5-phosphoribosyl-5-carboxyaminoimidazole + ADP C10H12N5O10P2 + H+ + Phosphate  (cytosol)
   Genes: KPHM_01547

13. Phosphoribosylaminoimidazolecarboxamide formyltransferase, EC 2.1.2.3
   10-Formyltetrahydrofolate + 5-Amino-1-(5-Phospho-D-ribosyl)imidazole-4-carboxamide <=> 5-Formamido-1-(5-phospho-D-ribosyl)imidazole-4-carboxamide + 5,6,7,8-Tetrahydrofolate  (cytosol)
   Genes: KPHM_04819

14. IMP cyclohydrolase, EC 2.1.2.3, 3.5.4.10
   H2O + IMP C10H11N4O8P <=> 5-Formamido-1-(5-phospho-D-ribosyl)imidazole-4-carboxamide  (cytosol)
   Genes: KPHM_04819

15. GAR transformylase-T, EC 2.1.2, 2.1.2.-
   ATP C10H12N5O13P3 + Formate + N1-(5-Phospho-D-ribosyl)glycinamide => ADP C10H12N5O10P2 + N2-Formyl-N1-(5-phospho-D-ribosyl)glycinamide + H+ + Phosphate  (cytosol)
   Genes: KPHM_04297

16. Dihydroorotic acid (menaquinone-8)
   (S)-Dihydroorotate + Menaquinone 8 => Menaquinol 8 + Orotate C5H3N2O4  (cytosol)
   Genes: KPHM_02516

17. Orotidine-5'-phosphate decarboxylase, EC 4.1.1.23
   H+ + Orotidine 5'-phosphate => CO2 + UMP C9H11N2O9P  (cytosol)
   Genes: KPHM_02272

18. Phosphoribosylaminoimidazolesuccinocarboxamide synthase, EC 6.3.2.6
   5-amino-1-(5-phospho-D-ribosyl)imidazole-4-carboxylate + L-Aspartate + ATP C10H12N5O13P3 <=> (S)-2-[5-Amino-1-(5-phospho-D-ribosyl)imidazole-4-carboxamido]succinate + ADP C10H12N5O10P2 + H+ + Phosphate  (cytosol)
   Genes: KPHM_01846

19. Adenylosuccinate lyase, EC 4.3.2.2
   (S)-2-[5-Amino-1-(5-phospho-D-ribosyl)imidazole-4-carboxamido]succinate <=> 5-Amino-1-(5-Phospho-D-ribosyl)imidazole-4-carboxamide + Fumarate  (cytosol)
   Genes: KPHM_04756

20. Adenylsuccinate lyase, EC 4.3.2.2
   N6-(1,2-Dicarboxyethyl)-AMP <=> AMP C10H12N5O7P + Fumarate  (cytosol)
   Genes: KPHM_04756

21. Adenylosuccinate synthase, EC 6.3.4.4
   L-Aspartate + GTP C10H12N5O14P3 + IMP C10H11N4O8P => N6-(1,2-Dicarboxyethyl)-AMP + GDP C10H12N5O11P2 + 2 H+ + Phosphate  (cytosol)
   Genes: KPHM_03206

22. GMP reductase, EC 1.7.1.7
   GMP C10H12N5O8P + 2 H+ + NADPH => IMP C10H11N4O8P + NADP+ + Ammonium  (cytosol)
   Genes: KPHM_00467

23. IMP dehydrogenase, EC 1.1.1.205
   H2O + IMP C10H11N4O8P + NAD+ => H+ + NADH + Xanthosine 5'-phosphate  (cytosol)
   Genes: KPHM_01925

24. GMP synthase, EC 6.3.5.2
   ATP C10H12N5O13P3 + L-Glutamine + H2O + Xanthosine 5'-phosphate => AMP C10H12N5O7P + L-Glutamate + GMP C10H12N5O8P + 2 H+ + Diphosphate  (cytosol)
   Genes: KPHM_01924

Genes: KPHM_04756, KPHM_03206, KPHM_04819, KPHM_01547, KPHM_01548, KPHM_03117, KPHM_03118, KPHM_03318, KPHM_02516, KPHM_04341, KPHM_01861, KPHM_04297, KPHM_01245, KPHM_00467, KPHM_01924, KPHM_01925, KPHM_02272, KPHM_01631, KPHM_04818, KPHM_01860, KPHM_01846, KPHM_01994